Pentose and glucuronate interconversions in Klebsiella pneumoniae subsp. pneumoniae 1084
Subsystem of Path2Models BMID000000142141, a genome-scale metabolic model of Klebsiella pneumoniae subsp. pneumoniae 1084. It holds 27 reactions and 31 genes.
The model assigns no subsystems; reactions are grouped by the KEGG pathway of their KEGG reaction, so a group may be only a fragment of its pathway. Arrows are two-way because the pipeline did not curate directions.

reaction | equation | compartment | EC | gene rule | PMID
D-Ribulose-5-phosphate 3-epimerase | D-xylulose 5-phosphate(2-) ⇌ D-ribulose 5-phosphate(2-) | intracellular | 5.1.3.1 | A79E_0354 | -
ATP:D-ribulose 5-phosphotransferase | H(+) + D-ribulose 5-phosphate(2-) + ADP ⇌ ATP + D-Ribulose | intracellular | 2.7.1.16, 2.7.1.47 | A79E_4239 | -
Ribitol:NAD+ 2-oxidoreductase | H(+) + NADH(2-) + D-Ribulose ⇌ D-ribitol + NAD(+) | intracellular | 1.1.1.56 | A79E_1561 | -
D-arabinitol:NAD 4-oxidoreductase | H(+) + NADH(2-) + D-Xylulose ⇌ D-arabinitol + NAD(+) | intracellular | 1.1.1.11 | A79E_1564 | -
UDP-glucose:NAD+ 6-oxidoreductase | H2O + UDP-D-glucose(2-) + 2 NAD(+) ⇌ 3 H(+) + 2 NADH(2-) + UDP-alpha-D-glucuronate(3-) | intracellular | 1.1.1.22 | A79E_1611 | -
D-Mannonate:NAD+ 5-oxidoreductase | H(+) + NADH(2-) + D-fructuronate ⇌ D-mannonate + NAD(+) | intracellular | 1.1.1.57 | A79E_2649 | -
D-mannonate hydro-lyase | H2O + 2-dehydro-3-deoxy-D-gluconate ⇌ D-mannonate | intracellular | 4.2.1.8 | A79E_0493 or A79E_1499 | -
D-Altronate:NAD+ 3-oxidoreductase | H(+) + NADH(2-) + D-Tagaturonate ⇌ D-altronate + NAD(+) | intracellular | 1.1.1.57, 1.1.1.58 | A79E_2588 | -
D-altronate hydro-lyase (2-dehydro-3-deoxy-D-gluconate-forming) | H2O + 2-dehydro-3-deoxy-D-gluconate ⇌ D-altronate | intracellular | 4.2.1.7 | A79E_0598 | -
2-Dehydro-3-deoxy-D-gluconate:NAD+ 5-oxidoreductase | H(+) + NADH(2-) + 3-deoxy-D-glycero-hexo-2,5-diulosonate ⇌ 2-dehydro-3-deoxy-D-gluconate + NAD(+) | intracellular | 1.1.1.125, 1.1.1.127 | A79E_0841 or A79E_2946 | -
ATP:3-dehydro-L-gulonate 6-phosphotransferase | H(+) + 3-dehydro-L-gulonate 6-phosphate + ADP ⇌ ATP + 3-dehydro-L-gulonate | intracellular | 2.7.1.53 | A79E_4025 | -
L-Arabinose aldose-ketose-isomerase | L-arabinopyranose ⇌ L-Ribulose | intracellular | 5.3.1.4 | A79E_4240 | -
ATP:L-ribulose 5-phosphotransferase | H(+) + ADP + L-ribulose 5-phosphate(2-) ⇌ L-Ribulose + ATP | intracellular | 2.7.1.16 | A79E_4239 | -
L-ribulose-5-phosphate 4-epimerase | D-xylulose 5-phosphate(2-) ⇌ L-ribulose 5-phosphate(2-) | intracellular | 5.1.3.4 | A79E_4241 or A79E_4602 | -
L-ribulose-5-phosphate 3-epimerase | L-xylulose 5-phosphate(2-) ⇌ L-ribulose 5-phosphate(2-) | intracellular | 5.-.-.-, 5.1.3.1, 5.1.3.22 | A79E_4603 | -
ATP:D-xylulose 5-phosphotransferase | H(+) + D-xylulose 5-phosphate(2-) + ADP ⇌ ATP + D-Xylulose | intracellular | 2.7.1.17 | A79E_0187 or A79E_1565 or A79E_3605 | -
D-xylose aldose-ketose-isomerase | D-xylose ⇌ D-Xylulose | intracellular | 5.3.1.5 | A79E_0186 or A79E_4434 | -
UTP:alpha-D-glucose-1-phosphate uridylyltransferase | H(+) + diphosphate(3-) + UDP-D-glucose(2-) ⇌ H(+) + UTP (3-) + alpha-D-glucose 1-phosphate(2-) | intracellular | 2.7.7.9 | A79E_1593 or A79E_2034 | -
D-glucuronate aldose-ketose-isomerase | D-glucopyranuronate ⇌ D-fructuronate | intracellular | 5.3.1.12 | A79E_0597 | -
D-Galacturonate aldose-ketose-isomerase | D-Tagaturonate ⇌ alpha-D-galacturonate | intracellular | 5.3.1.12 | A79E_0597 | -
Pectin pectylhydrolase | H2O + a pectin ⇌ methanol + Pectate | intracellular | 3.1.1.11 | A79E_3450 | -
4-(4-deoxy-alpha-D-galact-4-enuronosyl)-D-galacturonate lyase | 2 5-dehydro-4-deoxy-D-glucuronate ⇌ 4-(4-deoxy-alpha-D-gluc-4-enuronosyl)-D-galacturonate | intracellular | 4.2.2.6 | A79E_0840 | -
L-xylulose 1-phosphate glycolaldehyde-lyase (glycerone-phosphate-forming) | H(+) + glycolaldehyde + glycerone phosphate ⇌ L-Xylulose 1-phosphate | intracellular | 4.1.2.19 | A79E_4976 | -
ATP:L-xylulose 1-phosphotransferase | ATP + L-Xylulose ⇌ ADP + L-Xylulose 1-phosphate | intracellular | 2.7.1.5 | A79E_4974 | -
2,5-dioxopentanoate:NADP+ 5-oxidoreductase | H2O + NADP(+) + 2,5-dioxopentanoate ⇌ 2 H(+) + 2-oxoglutarate + NADPH | intracellular | 1.2.1.-, 1.2.1.26, 1.2.1.3 | A79E_1108 | -
3-dehydro-L-gulonate-6-phosphate carboxy-lyase | H(+) + 3-dehydro-L-gulonate 6-phosphate ⇌ L-xylulose 5-phosphate(2-) + CO(2) | intracellular | 4.1.1.85 | A79E_4604 | -
ATP:L-xylulose 5-phosphotransferase | H(+) + L-xylulose 5-phosphate(2-) + ADP ⇌ ATP + L-Xylulose | intracellular | 2.7.1.53 | A79E_4025 | -